One subsystem of 374_genome (pavan-kumar-s/community_modelling), a genome-scale metabolic model of an organism or community that the file does not name: 3 reactions and 2 genes.

- NAD + L-Lactate <=> H+ + NADH + Pyruvate in the cytosol. (S)-Lactate:NAD+ oxidoreductase (EC 1.1.1.27), encoded by NODE_2_315979_315065.
- NAD + 3-Mercaptolactate <=> H+ + NADH + Mercaptopyruvate in the cytosol. 3-Mercaptolactate:NAD+ oxidoreductase (EC 1.1.1.27), encoded by NODE_2_315979_315065.
- H+ + L-methylmalonyl-CoA => CO2 + Propionyl-CoA in the cytosol. methylmalonyl-CoA carboxy-lyase (EC 4.1.1.9), encoded by NODE_1_350256_351491.

Genes: NODE_2_315979_315065, NODE_1_350256_351491

Subsystem: PWY-8086-GS